De Novo Triacylglycerol Biosynthesis TG(22:1(13Z)/22:2(13Z,16Z)/18:4(6Z,9Z,12Z,15Z)) (SMP0023660, PW024535)

Organism: Homo sapiens
Category: Metabolic

Summary
A triglyceride (TG, triacylglycerol, TAG, or triacylglyceride) is an ester derived from glycerol and three fatty acids. Triglycerides are the main constituents of body fat in humans and other animals, as well as vegetable fat. They are also present in the blood to enable the bidirectional transference of adipose fat and blood glucose from the liver, and are a major component of human skin oils. (Wikipedia) De novo biosynthesis of triglycerides is also known as the phosphatidic acid pathway, and it is mainly associated with the liver and adipose tissue. All membrane-localized enzymes are coloured dark green in the image. First, dihydroxyacetone phosphate (or glycerone phosphate) from glycolysis is used by the cytosolic enzyme glycerol-3-phosphate dehydrogenase [NAD(+)] to synthesize sn-glycerol 3-phosphate. Second, the mitochondrial outer membrane enzyme glycerol-3-phosphate acyltransferase esterifies an acyl-group to the sn-1 position of sn-glycerol 3-phosphate to form 1-acyl-sn-glycerol 3-phosphate (lysophosphatidic acid or LPA). The next three steps are localized to the endoplasmic reticulum membrane. The enzyme 1-acyl-sn-glycerol-3-phosphate acyltransferase converts LPA into phosphatidic acid (1,2-diacyl-sn-glycerol 3-phosphate) by esterifying an acyl-group to the sn-2 position of the glycerol backbone. Next, magnesium-dependent phosphatidate phosphatase catalyzes the conversion of phosphatidic acid into diacylglycerol. Last, the enzyme diacylglycerol O-acyltransferase synthesizes triacylglycerol from diacylglycerol and a fatty acyl-CoA.

Reactions and transport
1. NADH + Dihydroxyacetone phosphate + Hydrogen Ion => NAD + Glycerol 3-phosphate; catalysed by Glycerol-3-phosphate dehydrogenase [NAD(+)], cytoplasmic (GPD1)
2. Glycerol 3-phosphate + Erucoyl-CoA => Coenzyme A + LPA(22:1(13Z)/0:0); catalysed by Glycerol-3-phosphate acyltransferase 1, mitochondrial (GPAM)
3. LPA(22:1(13Z)/0:0) + Docosadienoyl-CoA => Coenzyme A + PA(22:1(13Z)/22:2(13Z,16Z)); catalysed by 1-acyl-sn-glycerol-3-phosphate acyltransferase alpha (AGPAT1)
4. Water + PA(22:1(13Z)/22:2(13Z,16Z)) => DG(22:1(13Z)/22:2(13Z,16Z)/0:0) + Phosphate; catalysed by Phosphatidate phosphatase LPIN1 (LPIN1)
5. DG(22:1(13Z)/22:2(13Z,16Z)/0:0) + Stearidonoyl-CoA => Coenzyme A + TG(22:1(13Z)/22:2(13Z,16Z)/18:4(6Z,9Z,12Z,15Z)); catalysed by Diacylglycerol O-acyltransferase 1 (DGAT1)

Linked pathways
Glycolysis via Dihydroxyacetone phosphate

Proteins
Glycerol-3-phosphate acyltransferase 1, mitochondrial (GPAM, Q9HCL2); Glycerol-3-phosphate dehydrogenase [NAD(+)], cytoplasmic (GPD1, P21695); 1-acyl-sn-glycerol-3-phosphate acyltransferase alpha (AGPAT1, Q99943); Diacylglycerol O-acyltransferase 1 (DGAT1, O75907); Phosphatidate phosphatase LPIN1 (LPIN1, Q14693)

Metabolites
Coenzyme A; DG(22:1(13Z)/22:2(13Z,16Z)/0:0); Dihydroxyacetone phosphate; Docosadienoyl-CoA; Erucoyl-CoA; Glycerol 3-phosphate; Hydrogen Ion; LPA(22:1(13Z)/0:0); NAD; NADH; PA(22:1(13Z)/22:2(13Z,16Z)); Phosphate; Stearidonoyl-CoA; TG(22:1(13Z)/22:2(13Z,16Z)/18:4(6Z,9Z,12Z,15Z)); Water

References
PMID 18238778, PMID 21873652, PMID 16214399, PMID 8944226, PMID 24549054, PMID 7772607, PMID 14702039, PMID 17974005